Organism: Mus musculus
Category: Metabolite Pathway / Metabolic
Propagated by homology from SMP0033155

## Description
A triglyceride (TG, triacylglycerol, TAG, or triacylglyceride) is an ester derived from glycerol and three fatty acids. Triglycerides are the main constituents of body fat in humans and other animals, as well as vegetable fat. They are also present in the blood to enable the bidirectional transference of adipose fat and blood glucose from the liver, and are a major component of human skin oils (Wikipedia). De novo biosynthesis of triglycerides is also known as the phosphatidic acid pathway, and it is mainly associated with the liver and adipose tissue. All membrane-localized enzymes are coloured dark green in the image. First, dihydroxyacetone phosphate (or glycerone phosphate) from glycolysis is used by the cytosolic enzyme glycerol-3-phosphate dehydrogenase [NAD(+)] to synthesize sn-glycerol 3-phosphate. Second, the mitochondrial outer membrane enzyme glycerol-3-phosphate acyltransferase esterifies an acyl-group to the sn-1 position of sn-glycerol 3-phosphate to form 1-acyl-sn-glycerol 3-phosphate (lysophosphatidic acid or LPA). The next three steps are localized to the endoplasmic reticulum membrane. The enzyme 1-acyl-sn-glycerol-3-phosphate acyltransferase converts LPA into phosphatidic acid (1,2-diacyl-sn-glycerol 3-phosphate) by esterifying an acyl-group to the sn-2 position of the glycerol backbone. Next, magnesium-dependent phosphatidate phosphatase catalyzes the conversion of phosphatidic acid into diacylglycerol. Last, the enzyme diacylglycerol O-acyltransferase synthesizes triacylglycerol from diacylglycerol and a fatty acyl-CoA.

## Proteins
Diacylglycerol O-acyltransferase 1 (Dgat1, Q9Z2A7); Glycerol-3-phosphate acyltransferase 1, mitochondrial (Gpam, Q61586); Phosphatidate phosphatase LPIN1 (Lpin1, Q91ZP3); 1-acyl-sn-glycerol-3-phosphate acyltransferase beta (Agpat2, Q8K3K7); Glycerol-3-phosphate dehydrogenase [NAD(+)], cytoplasmic (Gpd1, P13707)

## Metabolites
Coenzyme A; DG(18:1(9Z)/20:0/0:0); Dihomo-gamma-Linolenoyl-CoA; Dihydroxyacetone phosphate; Eicosanoyl-CoA; Glycerol 3-phosphate; Hydrogen Ion; LPA(18:1(9Z)/0:0); NAD; NADH; Oleoyl-CoA; PA(18:1(9Z)/20:0); Phosphate; TG(18:1(9Z)/20:0/20:3(8Z,11Z,14Z)); Water

## Steps
1. NADH + Dihydroxyacetone phosphate + Hydrogen Ion => NAD + Glycerol 3-phosphate; catalyst: Glycerol-3-phosphate dehydrogenase [NAD(+)], cytoplasmic (Gpd1)
2. Oleoyl-CoA + Glycerol 3-phosphate => Coenzyme A + LPA(18:1(9Z)/0:0); catalyst: Glycerol-3-phosphate acyltransferase 1, mitochondrial (Gpam)
3. Transport: LPA(18:1(9Z)/0:0) [Mitochondrial Outer Membrane] => LPA(18:1(9Z)/0:0) [Endoplasmic Reticulum Membrane]
4. Eicosanoyl-CoA + LPA(18:1(9Z)/0:0) => Coenzyme A + PA(18:1(9Z)/20:0); catalyst: 1-acyl-sn-glycerol-3-phosphate acyltransferase beta (Agpat2)
5. Water + PA(18:1(9Z)/20:0) => DG(18:1(9Z)/20:0/0:0) + Phosphate; catalyst: Phosphatidate phosphatase LPIN1 (Lpin1)
6. DG(18:1(9Z)/20:0/0:0) + Dihomo-gamma-Linolenoyl-CoA => Coenzyme A + TG(18:1(9Z)/20:0/20:3(8Z,11Z,14Z)); catalyst: Diacylglycerol O-acyltransferase 1 (Dgat1)

## Linked pathways
Glycolysis via Dihydroxyacetone phosphate

## References
PMID 8944226, PMID 3027100, PMID 3755721, PMID 3015943, PMID 11792863, PMID 11138012, PMID 16141072

Pathway: De Novo Triacylglycerol Biosynthesis TG(18:1(9Z)/20:0/20:3(8Z,11Z,14Z)) (SMP0066477, PW067487)